beta-Alanine metabolism in Cutibacterium acnes HL096PA1
Subsystem of 1134454.3 (emmamglass/ProbioticsAndWomensHealth), a genome-scale metabolic model of Cutibacterium acnes HL096PA1. It holds 4 reactions and 4 genes.
The model file names no subsystems; reactions are grouped by the subsystem or pathway that their identifiers have in BiGG, VMH, KEGG or MetaCyc, so a group may be only a fragment of its pathway.
Gene identifiers with a prefix, such as sld:T261_0279, appear to be sequence matches in KEGG and can belong to other species.

reaction | equation | compartment | EC | gene rule | PMID
rxn31895_c: 3-aminopropanal:NAD+ oxidoreductase | 3-Aminopropanal + H2O + NAD <=> NADH + 2 H+ + beta-Alanine | cytosol | 1.2.1.-, 1.2.1.19, 1.2.1.3 | sld:T261_0279 | -
rxn32064_c: 3-Hydroxypropionyl-CoA hydro-lyase | 3-Hydroxypropanoyl-CoA <=> Acrylyl-CoA + H2O | cytosol | 4.2.1.116, 4.2.1.17 | dex:HWD60_13890 or pak:HMPREF0675_4955 | -
rxn23817_c: 3-Oxopropanoate:NAD+ oxidoreductase (decarboxylating, | NAD + CoA + 3-Oxopropanoate <=> NADH + CO2 + Acetyl-CoA | cytosol | 1.2.1.18, 1.2.1.27 | pak:HMPREF0675_3499 | -
rxn37807_c: 3-Oxopropanoate:NADP+ oxidoreductase (decarboxylating, | NADP + CoA + 3-Oxopropanoate <=> NADPH + CO2 + Acetyl-CoA | cytosol | 1.2.1.18 | pak:HMPREF0675_3499 | -